47678.1147 (emmamglass/PATHGENN): Pantothenate and CoA biosynthesis
Organism: Bacteroides caccae
13 reactions and 13 genes.
The model file names no subsystems; reactions are grouped by the subsystem or pathway that their identifiers have in BiGG, VMH, KEGG or MetaCyc, so a group may be only a fragment of its pathway.
The model names genes by KEGG entries, such as bcac:CGC64_18245. These are probably homologs, not this organism's own genes.

- 2 Pyruvate + H+ → ALCTT + CO2 in the cytosol. Acetolactate Synthase (EC 2.2.1.6), encoded by bcac:CGC64_18245 or bcac:CGC64_18250.
- NADPH + H+ + ALCTT ⇌ 2,3-Dihydroxy-isovalerate + NADP in the cytosol. 2,3-Dihydroxy-3-Methylbutanoate:Nadp+ Oxidoreductase (Isomerizing) (EC 1.1.1.86), encoded by bcac:CGC64_18235.
- 2,3-Dihydroxy-isovalerate → H2O + 3-Methyl-2-oxobutanoate in the cytosol. 2,3-Dihydroxy-3-methylbutanoate hydro-lyase (EC 4.2.1.9), encoded by bcac:CGC64_18255.
- H2O + 3-Methyl-2-oxobutanoate + 5-10-Methylenetetrahydrofolate ⇌ Tetrahydrofolate + 2-Dehydropantoate in the cytosol. 3-CH3-2-OXOBUTANOATE-OH-CH3-XFER-RXN (EC 2.1.2.11), encoded by bcac:CGC64_12560.
- NADP + Pantoate ⇌ 2-Dehydropantoate + NADPH + H+ in the cytosol. (R)-Pantoate:NADP+ 2-oxidoreductase (EC 1.1.1.169), encoded by sdz:Asd1617_00381 or bcac:CGC64_03260.
- apo-ACP + CoA ⇌ Adenosine 3-5-bisphosphate + ACP in the cytosol. CoA:apo-[acyl-carrier-protein] pantetheinephosphotransferase (EC 2.7.8.-, 2.7.8.7), encoded by bxy:BXY_45120.
- Pantetheine + ATP ⇌ Phosphopantetheine + ADP + H+ in the cytosol. ATP:pantothenate 4'-phosphotransferase (EC 2.7.1.33, 2.7.1.34), encoded by bcac:CGC64_08145.
- ATP + Phosphopantetheine → PPi + Dephospho-CoA in the cytosol. Pantetheine-Phosphate Adenylyltransferase (EC 2.7.7.3), encoded by bcac:CGC64_03075.
- Dephospho-CoA + ATP → ADP + CoA + H+ in the cytosol. Dephospho-Coa Kinase (EC 2.7.1.24), encoded by pdt:Prede_1602 or bcac:CGC64_09070.
- ATP + PAN ⇌ ADP + H+ + 4-phosphopantothenate in the cytosol. ATP:pantothenate 4'-phosphotransferase (EC 2.7.1.33), encoded by bcac:CGC64_08145.
- 4-phosphopantothenate + CTP + L-Cysteine → PPi + CMP + 2 H+ + (R)-4'-Phosphopantothenoyl-L-cysteine in the cytosol. (R)-4'-Phosphopantothenate:L-Cysteine Ligase (EC 6.3.2.5), encoded by bcac:CGC64_15055.
- (R)-4'-Phosphopantothenoyl-L-cysteine + H+ → Phosphopantetheine + CO2 in the cytosol. N-[(R)-4'-Phosphopantothenoyl]-L-cysteine carboxy-lyase (EC 4.1.1.36), encoded by bcac:CGC64_15055.
- N-Pantothenoylcysteine + ATP ⇌ ADP + H+ + (R)-4'-Phosphopantothenoyl-L-cysteine in the cytosol. ATP:pantothenate 4'-phosphotransferase (EC 2.7.1.33), encoded by bcac:CGC64_08145.

Genes: bcac:CGC64_15055, pdt:Prede_1602, bcac:CGC64_09070, bcac:CGC64_18245, bcac:CGC64_18250, bxy:BXY_45120, bcac:CGC64_18235, bcac:CGC64_08145, sdz:Asd1617_00381, bcac:CGC64_03260, bcac:CGC64_12560, bcac:CGC64_03075, bcac:CGC64_18255